One subsystem of mitocore_updated_15_04 (prashantbajpai/metabolic-model-of-mitochondria), a genome-scale metabolic model of Homo sapiens: 5 reactions and 1 gene.
The model file names no subsystems; reactions are grouped by the subsystem or pathway that their identifiers have in BiGG, VMH, KEGG or MetaCyc, so a group may be only a fragment of its pathway.

1. 6-Pyruvoyltetrahydropterin Synthase, EC 4.2.3.12
   2-Amino-4-hydroxy-6-(erythro-1,2,3-trihydroxypropyl)dihydropteridine triphosphate → 6-Pyruvoyl-5,6,7,8-tetrahydropterin + Inorganic triphosphate  (cytosol)

2. Sepiapterin Reductase, EC 1.1.1.153
   6-Pyruvoyl-5,6,7,8-tetrahydropterin + 2 H + 2 NADPH → 2 NADP + Tetrahydrobiopterin  (cytosol)

3. Tetrahydrobiopterin-4A-Carbinolamine Dehydratase
   Tetrahydrobiopterin-4a-carbinolamine → Dihydrobiopterin + H2O  (cytosol)

4. DHPR Dihydrobiopterin + NADH + H+ --> Tetrahydrobiopterin + NAD+, EC 1.5.1.34
   Dihydrobiopterin + H + NADH → NAD + Tetrahydrobiopterin  (cytosol)
   Genes: QDPR

5. 6, 7-Dihydropteridine Reduction
   5-Methyltetrahydrofolate + Dihydrobiopterin → H + 5,10-Methylenetetrahydrofolate + Tetrahydrobiopterin  (cytosol)

Subsystem: Tetrahydrobiopterin